beta-Alanine metabolism in Nakamurella multipartita DSM 44233
Subsystem of KBase model GCF_000024365.1, a genome-scale metabolic model of Nakamurella multipartita DSM 44233. It holds 6 reactions and 12 genes.
The model file names no subsystems; reactions are grouped by the subsystem or pathway that their identifiers have in BiGG, VMH, KEGG or MetaCyc, so a group may be only a fragment of its pathway.

1. 3-Oxopropanoate:NAD+ oxidoreductase (decarboxylating, CoA-acetylating), EC 1.2.1.18, 1.2.1.27
   NAD + CoA + 3-Oxopropanoate <-> NADH + CO2 + Acetyl-CoA  (cytosol)
   Genes: NAMU_RS22460
   KEGG R00705

2. L-Alanine:3-oxopropanoate aminotransferase, EC 2.6.1.18
   L-Alanine + 3-Oxopropanoate <-> Pyruvate + beta-Alanine  (cytosol)
   Genes: NAMU_RS02815 and NAMU_RS01400
   KEGG R00907

3. 3-aminopropanal:NAD+ oxidoreductase, EC 1.2.1.-, 1.2.1.19, 1.2.1.3
   NADH + 2 H+ + beta-Alanine <-> H2O + NAD + 3-Aminopropanal  (cytosol)
   Genes: NAMU_RS22490 and NAMU_RS24280 and NAMU_RS14415 and NAMU_RS08880 and NAMU_RS06675
   KEGG R00904

4. (R)-Pantoate:beta-alanine ligase (AMP-forming), EC 6.3.2.1
   ATP + beta-Alanine + Pantoate -> PPi + AMP + 2 H+ + PAN  (cytosol)
   Genes: NAMU_RS11505
   KEGG R02473

5. 3-Hydroxypropionyl-CoA hydro-lyase, EC 4.2.1.116, 4.2.1.17
   3-Hydroxypropanoyl-CoA <-> H2O + Acrylyl-CoA  (cytosol)
   Genes: NAMU_RS10690 and NAMU_RS17570
   KEGG R03045

6. L-aspartate 1-carboxy-lyase (beta-alanine-forming), EC 4.1.1.11, 4.1.1.15
   L-Aspartate + H+ -> CO2 + beta-Alanine  (cytosol)
   Genes: NAMU_RS21780
   KEGG R00489

Genes: NAMU_RS22460, NAMU_RS02815, NAMU_RS01400, NAMU_RS10690, NAMU_RS17570, NAMU_RS21780, NAMU_RS22490, NAMU_RS24280, NAMU_RS14415, NAMU_RS08880, NAMU_RS06675, NAMU_RS11505